One subsystem of Gut microbiome atlas model msp_0176, a genome-scale metabolic model of Prevotella sp. P4-65 & P4-76 & P5-60 & P5-119 & P5-125 & CAG:592 (metagenomic species pangenome msp_0176): 14 reactions.
The model file names no subsystems; reactions are grouped by the subsystem or pathway that their identifiers have in BiGG, VMH, KEGG or MetaCyc, so a group may be only a fragment of its pathway.

reaction | equation | compartment | EC | gene rule | PMID
Glycerol:NAD+ oxidoreductase | NADH + H+ + D-Glyceraldehyde => NAD + Glycerol | cytosol | 1.1.1.1, 1.1.1.2, 1.1.1.21, 1.1.1.72 | - | -
ATP:glycerol 3-phosphotransferase | ATP + Glycerol => ADP + Glycerol-3-phosphate | cytosol | 2.7.1.30 | - | -
acyl-CoA:sn-glycerol-3-phosphate 1-O-acyltransferase | Glycerol-3-phosphate + Acyl-CoA => CoA + 1-Acyl-sn-glycerol 3-phosphate | cytosol | 2.3.1.15 | - | -
1-acylglycerol-3-phosphate O-acyltransferase | 1-Acyl-sn-glycerol 3-phosphate + Acyl-CoA => CoA + 1,2-diacyl-sn-glycerol 3-phosphate | cytosol | 2.3.1.51 | - | -
Glycerol:NADP+ oxidoreductase | NADPH + H+ + D-Glyceraldehyde => NADP + Glycerol | cytosol | 1.1.1.1, 1.1.1.2, 1.1.1.21, 1.1.1.72 | - | -
D-Glyceraldehyde:NAD+ oxidoreductase | H2O + NAD + D-Glyceraldehyde => NADH + 2 H+ + Glycerate | cytosol | 1.2.1.3 | - | -
Digalactosyl-diacylglycerol galactohydrolase | H2O + DGDG => Galactose + MGDG | cytosol | 3.2.1.22 | - | -
Glycerol-ester acylhydrolase | H2O + Glyceride => Carboxylic acid + H+ + Glycerol | cytosol | 3.1.1.23, 3.1.1.79 | - | -
ATP:1,2-diacylglycerol 3-phosphotransferase | ATP + 1,2-Diacyl-sn-glycerol => ADP + 1,2-diacyl-sn-glycerol 3-phosphate | cytosol | 2.7.1.107 | - | -
1,2-Diacyl-sn-glycerol acylhydrolase | H2O + 1,2-Diacyl-sn-glycerol => Carboxylic acid + H+ + Glyceride | cytosol | 3.1.1.3, 3.1.1.79 | - | -
UDPglucose:1,2-diacylglycerol 3-D-glucosyltransferase | UDP-glucose + 1,2-Diacyl-sn-glycerol <=> UDP + Glcbeta1->3acyl2Gro | cytosol | 2.4.1.157 | - | -
Diglucosyl diacylglycerol synthase | UDP-glucose + Glcbeta1->3acyl2Gro <=> UDP + Diglucosyl-diacylglycerol | cytosol | 2.4.1.- | - | -
Phosphatidylglycerol:membrane-derived-oligosaccharide-D-glucose | Phosphatidylglycerol + Diglucosyl-diacylglycerol <=> 1,2-Diacyl-sn-glycerol + Glycerophosphoglycoglycerolipid | cytosol | 2.7.8.20 | - | -
UDP-sulfoquinovose:diacylglycerol alpha-D-sulfoquinovosyltransferase | UDP-6-sulfoquinovose + 1,2-Diacyl-sn-glycerol <=> UDP + SQDG | cytosol | 2.4.1.- | - | -

Subsystem: Glycerolipid metabolism